A KEGG organism pathway
Organism: Corynebacterium massiliense (Prokaryotes > Bacteria > Actinomycetota > Corynebacterium)
The steps and any description are KEGG's general ones. This genome's genes are matched to them by orthology.

Reaction sequence 1 (genes listed for only part of it)
(1) L-Aspartate => 4-Phospho-L-aspartate. ATP + L-Aspartate <=> ADP + 4-Phospho-L-aspartate (R00480, EC 2.7.2.4). Catalysed by aspartate kinase: lysC (CMASS_00850).
(2) 4-Phospho-L-aspartate => L-Aspartate 4-semialdehyde. L-Aspartate 4-semialdehyde + Orthophosphate + NADP+ <=> 4-Phospho-L-aspartate + NADPH + H+ (R02291, EC 1.2.1.11). Catalysed by aspartate-semialdehyde dehydrogenase: asd (CMASS_00875).
(3) L-Aspartate 4-semialdehyde => L-Homoserine. L-Homoserine + NAD+ <=> L-Aspartate 4-semialdehyde + NADH + H+ (R01773, EC 1.1.1.3). Catalysed by homoserine dehydrogenase: hom (CMASS_04345). Alternatively: L-Homoserine + NADP+ <=> L-Aspartate 4-semialdehyde + NADPH + H+ (R01775, EC 1.1.1.3). Catalysed by homoserine dehydrogenase: hom.
(4) L-Homoserine => O-Succinyl-L-homoserine. Succinyl-CoA + L-Homoserine <=> CoA + O-Succinyl-L-homoserine (R01777, EC 2.3.1.46). Catalysed by homoserine O-acetyltransferase/O-succinyltransferase: metX (CMASS_02235).
(5) O-Succinyl-L-homoserine => L-Cystathionine. O-Succinyl-L-homoserine + L-Cysteine <=> L-Cystathionine + Succinate (R03260, EC 2.5.1.48). Catalysed by cystathionine gamma-synthase: metB (CMASS_08080).
(6) From the product of step 3: L-Homoserine => O-Phospho-L-homoserine. ATP + L-Homoserine <=> ADP + O-Phospho-L-homoserine (R01771, EC 2.7.1.39). Catalysed by homoserine kinase: thrB (CMASS_04350).
(7) O-Phospho-L-homoserine => L-Cystathionine. Reaction R13363. No gene is listed for this step.
(8) L-Cystathionine => L-Homocysteine. L-Cystathionine + H2O <=> L-Homocysteine + Ammonia + Pyruvate (R01286, EC 4.4.1.13). Catalysed by cysteine-S-conjugate beta-lyase: patB (CMASS_07720).
(9) L-Homocysteine => L-Methionine. 5-Methyltetrahydropteroyltri-L-glutamate + L-Homocysteine <=> Tetrahydropteroyltri-L-glutamate + L-Methionine (R04405, EC 2.1.1.14). Catalysed by 5-methyltetrahydropteroyltriglutamate--homocysteine methyltransferase: metE (CMASS_00180), xecA1 (CMASS_06960).

Reaction sequence 2
(1) Glycerone phosphate <=> D-Glyceraldehyde 3-phosphate. D-Glyceraldehyde 3-phosphate <=> Glycerone phosphate (R01015, EC 5.3.1.1). Catalysed by triosephosphate isomerase (TIM): tpiA (CMASS_05615).
(2) D-Glyceraldehyde 3-phosphate <=> 3-Phospho-D-glyceroyl phosphate. D-Glyceraldehyde 3-phosphate + Orthophosphate + NAD+ <=> 3-Phospho-D-glyceroyl phosphate + NADH + H+ (R01061, EC 1.2.1.12). Catalysed by glyceraldehyde 3-phosphate dehydrogenase (phosphorylating): gap1 (CMASS_03570), gap2 (CMASS_05625).
(3) 3-Phospho-D-glyceroyl phosphate <=> 3-Phospho-D-glycerate. ATP + 3-Phospho-D-glycerate <=> ADP + 3-Phospho-D-glyceroyl phosphate (R01512, EC 2.7.2.3). Catalysed by phosphoglycerate kinase: pgk (CMASS_05620).
(4) 3-Phospho-D-glycerate <=> 2-Phospho-D-glycerate. 2-Phospho-D-glycerate <=> 3-Phospho-D-glycerate (R01518, EC 5.4.2.11). Catalysed by 2,3-bisphosphoglycerate-dependent phosphoglycerate mutase: gpmA (CMASS_01225).
(5) 2-Phospho-D-glycerate <=> Phosphoenolpyruvate. 2-Phospho-D-glycerate <=> Phosphoenolpyruvate + H2O (R00658, EC 4.2.1.11). Catalysed by enolase 1/2/3: eno (CMASS_03675).
(6) Phosphoenolpyruvate => Pyruvate. ATP + Pyruvate <=> ADP + Phosphoenolpyruvate (R00200, EC 2.7.1.40). Catalysed by pyruvate kinase: pyk (CMASS_06850).

Reaction sequence 3
(1) Oxaloacetate + Acetyl-CoA => Citrate. Citrate + CoA <=> Acetyl-CoA + H2O + Oxaloacetate (R00351, EC 2.3.3.1, 2.3.3.5). Catalysed by citrate synthase: gltA2 (CMASS_03145); 2-methylcitrate synthase: prpC2 (CMASS_02355).
(2) Citrate => Isocitrate. Citrate <=> cis-Aconitate + H2O (R01325, EC 4.2.1.3). Catalysed by aconitate hydratase: acn (CMASS_05470). Then: Isocitrate <=> cis-Aconitate + H2O (R01900, EC 4.2.1.3). Catalysed by aconitate hydratase: acn. Alternatively: Citrate <=> Isocitrate (R01324, EC 4.2.1.3). Catalysed by aconitate hydratase: acn.
(3) Isocitrate => 2-Oxoglutarate. Isocitrate + NADP+ <=> Oxalosuccinate + NADPH + H+ (R01899, EC 1.1.1.42). Catalysed by isocitrate dehydrogenase: icd (CMASS_02250). Then: Oxalosuccinate <=> 2-Oxoglutarate + CO2 (R00268, EC 1.1.1.42). Catalysed by isocitrate dehydrogenase: icd. Alternatively: Isocitrate + NADP+ <=> 2-Oxoglutarate + CO2 + NADPH + H+ (R00267, EC 1.1.1.42). Catalysed by isocitrate dehydrogenase: icd.

Reaction sequence 4
(1) L-Glutamate => L-Glutamyl 5-phosphate. ATP + L-Glutamate <=> ADP + L-Glutamyl 5-phosphate (R00239, EC 2.7.2.11). Catalysed by glutamate 5-kinase: proB (CMASS_07870).
(2) L-Glutamyl 5-phosphate => L-Glutamate 5-semialdehyde. L-Glutamate 5-semialdehyde + Orthophosphate + NADP+ <=> L-Glutamyl 5-phosphate + NADPH + H+ (R03313, EC 1.2.1.41). Catalysed by glutamate-5-semialdehyde dehydrogenase: proA (CMASS_07860).
(3) L-Glutamate 5-semialdehyde => (S)-1-Pyrroline-5-carboxylate. L-Glutamate 5-semialdehyde <=> (S)-1-Pyrroline-5-carboxylate + H2O (R03314). Non-enzymatic.
(4) (S)-1-Pyrroline-5-carboxylate => L-Proline. L-Proline + NADP+ <=> (S)-1-Pyrroline-5-carboxylate + NADPH + H+ (R01251, EC 1.5.1.2). Catalysed by pyrroline-5-carboxylate reductase: proC (CMASS_01255).

Reaction sequence 5
(1) Carbamoyl phosphate + L-Ornithine => L-Citrulline. Carbamoyl phosphate + L-Ornithine <=> Orthophosphate + L-Citrulline (R01398, EC 2.1.3.3). Catalysed by ornithine carbamoyltransferase: argF (CMASS_08970).
(2) L-Citrulline + L-Aspartate => N-(L-Arginino)succinate. ATP + L-Citrulline + L-Aspartate <=> AMP + Diphosphate + N-(L-Arginino)succinate (R01954, EC 6.3.4.5). Catalysed by argininosuccinate synthase: argG (CMASS_05000).
(3) N-(L-Arginino)succinate => L-Arginine + Fumarate. N-(L-Arginino)succinate <=> Fumarate + L-Arginine (R01086, EC 4.3.2.1). Catalysed by argininosuccinate lyase: argH (CMASS_05005).

Reaction sequence 6
(1) L-Serine => O-Acetyl-L-serine. L-Serine + Acetyl-CoA <=> O-Acetyl-L-serine + CoA (R00586, EC 2.3.1.30). Catalysed by serine O-acetyltransferase: cysE (CMASS_08535).
(2) O-Acetyl-L-serine + Hydrogen sulfide => L-Cysteine. O-Acetyl-L-serine + Hydrogen sulfide <=> L-Cysteine + Acetate (R00897, EC 2.5.1.47). Catalysed by cysteine synthase: cysK1 (CMASS_08530).

Reaction sequence 7 (genes listed for only part of it)
(1) L-Aspartate => 4-Phospho-L-aspartate. Reaction R00480 (lysC), as in step 1 of reaction sequence 1.
(2) 4-Phospho-L-aspartate => L-Aspartate 4-semialdehyde. Reaction R02291 (asd), as in step 2 of reaction sequence 1.
(3) L-Aspartate 4-semialdehyde => (2S,4S)-4-Hydroxy-2,3,4,5-tetrahydrodipicolinate. L-Aspartate 4-semialdehyde + Pyruvate <=> (2S,4S)-4-Hydroxy-2,3,4,5-tetrahydrodipicolinate + H2O (R10147, EC 4.3.3.7). Catalysed by 4-hydroxy-tetrahydrodipicolinate synthase: dapA (CMASS_06395).
(4) (2S,4S)-4-Hydroxy-2,3,4,5-tetrahydrodipicolinate => 2,3,4,5-Tetrahydrodipicolinate. 2,3,4,5-Tetrahydrodipicolinate + NAD+ + H2O <=> (2S,4S)-4-Hydroxy-2,3,4,5-tetrahydrodipicolinate + NADH + H+ (R04198, EC 1.17.1.8). Catalysed by 4-hydroxy-tetrahydrodipicolinate reductase: dapB (CMASS_06405). Alternatively: 2,3,4,5-Tetrahydrodipicolinate + NADP+ + H2O <=> (2S,4S)-4-Hydroxy-2,3,4,5-tetrahydrodipicolinate + NADPH + H+ (R04199, EC 1.17.1.8). Catalysed by 4-hydroxy-tetrahydrodipicolinate reductase: dapB.
(5) 2,3,4,5-Tetrahydrodipicolinate => N-Succinyl-2-L-amino-6-oxoheptanedioate. Succinyl-CoA + 2,3,4,5-Tetrahydrodipicolinate + H2O <=> CoA + N-Succinyl-2-L-amino-6-oxoheptanedioate (R04365, EC 2.3.1.117). Catalysed by 2,3,4,5-tetrahydropyridine-2,6-dicarboxylate N-succinyltransferase: dapD (CMASS_04050).
(6) N-Succinyl-2-L-amino-6-oxoheptanedioate => N-Succinyl-LL-2,6-diaminoheptanedioate. Reaction R04475. No gene is listed for this step.
(7) N-Succinyl-LL-2,6-diaminoheptanedioate => LL-2,6-Diaminoheptanedioate. N-Succinyl-LL-2,6-diaminoheptanedioate + H2O <=> Succinate + LL-2,6-Diaminoheptanedioate (R02734, EC 3.5.1.18). Catalysed by succinyl-diaminopimelate desuccinylase: dapE2 (CMASS_04060).
(8) LL-2,6-Diaminoheptanedioate <=> meso-2,6-Diaminoheptanedioate (R02735, EC 5.1.1.7). Catalysed by diaminopimelate epimerase: dapF (CMASS_06285).
(9) meso-2,6-Diaminoheptanedioate => L-Lysine. meso-2,6-Diaminoheptanedioate <=> L-Lysine + CO2 (R00451, EC 4.1.1.20). Catalysed by diaminopimelate decarboxylase: lysA2 (CMASS_04340).

Reaction sequence 8 (genes listed for only part of it)
(1) Pyruvate => (S)-2-Acetolactate. Reaction R00226. No gene is listed for this step.
(2) (S)-2-Acetolactate <=> 3-Hydroxy-3-methyl-2-oxobutanoic acid (R05071, EC 1.1.1.86). Catalysed by ketol-acid reductoisomerase: ilvC (CMASS_04650).
(3) 3-Hydroxy-3-methyl-2-oxobutanoic acid => (R)-2,3-Dihydroxy-3-methylbutanoate. (R)-2,3-Dihydroxy-3-methylbutanoate + NADP+ <=> 3-Hydroxy-3-methyl-2-oxobutanoic acid + NADPH + H+ (R04440, EC 1.1.1.86). Catalysed by ketol-acid reductoisomerase: ilvC.
- Alternative to steps 2-3: (S)-2-Acetolactate => (R)-2,3-Dihydroxy-3-methylbutanoate. (R)-2,3-Dihydroxy-3-methylbutanoate + NADP+ <=> (S)-2-Acetolactate + NADPH + H+ (R04439, EC 1.1.1.86). Catalysed by ketol-acid reductoisomerase: ilvC.
(4) (R)-2,3-Dihydroxy-3-methylbutanoate => 3-Methyl-2-oxobutanoic acid. Reaction R04441. No gene is listed for this step.
(5) 3-Methyl-2-oxobutanoic acid <=> L-Valine. L-Valine + 2-Oxoglutarate <=> 3-Methyl-2-oxobutanoic acid + L-Glutamate (R01214, EC 2.6.1.42). Catalysed by branched-chain amino acid aminotransferase: ilvE (CMASS_07230).
(6) New starting compound: 2-Oxobutanoate => (S)-2-Aceto-2-hydroxybutanoate. Reaction R08648. No gene is listed for this step.
(7) (S)-2-Aceto-2-hydroxybutanoate <=> (R)-3-Hydroxy-3-methyl-2-oxopentanoate (R05069, EC 1.1.1.86). Catalysed by ketol-acid reductoisomerase: ilvC.
(8) (R)-3-Hydroxy-3-methyl-2-oxopentanoate => (R)-2,3-Dihydroxy-3-methylpentanoate. (R)-2,3-Dihydroxy-3-methylpentanoate + NADP+ <=> (R)-3-Hydroxy-3-methyl-2-oxopentanoate + NADPH + H+ (R05068, EC 1.1.1.86). Catalysed by ketol-acid reductoisomerase: ilvC.
(9) (R)-2,3-Dihydroxy-3-methylpentanoate => (S)-3-Methyl-2-oxopentanoic acid. Reaction R05070. No gene is listed for this step.
(10) (S)-3-Methyl-2-oxopentanoic acid <=> L-Isoleucine. L-Isoleucine + 2-Oxoglutarate <=> (S)-3-Methyl-2-oxopentanoic acid + L-Glutamate (R02199, EC 2.6.1.42). Catalysed by branched-chain amino acid aminotransferase: ilvE.

Reaction sequence 9 (genes listed for only part of it)
(1) Phosphoenolpyruvate + D-Erythrose 4-phosphate => 2-Dehydro-3-deoxy-D-arabino-heptonate 7-phosphate. Phosphoenolpyruvate + D-Erythrose 4-phosphate + H2O <=> 2-Dehydro-3-deoxy-D-arabino-heptonate 7-phosphate + Orthophosphate (R01826, EC 2.5.1.54). Catalysed by 3-deoxy-7-phosphoheptulonate synthase: aroG (CMASS_07140).
(2) 2-Dehydro-3-deoxy-D-arabino-heptonate 7-phosphate => 3-Dehydroquinate. 2-Dehydro-3-deoxy-D-arabino-heptonate 7-phosphate <=> 3-Dehydroquinate + Orthophosphate (R03083, EC 4.2.3.4). Catalysed by 3-dehydroquinate synthase: aroB (CMASS_05760).
(3) 3-Dehydroquinate => 3-Dehydroshikimate. 3-Dehydroquinate <=> 3-Dehydroshikimate + H2O (R03084, EC 4.2.1.10). Catalysed by 3-dehydroquinate dehydratase II: aroQ (CMASS_05755).
(4) 3-Dehydroshikimate => Shikimate. Reaction R02413. No gene is listed for this step.
(5) Shikimate => Shikimate 3-phosphate. ATP + Shikimate <=> ADP + Shikimate 3-phosphate (R02412, EC 2.7.1.71). Catalysed by shikimate kinase: aroK (CMASS_05765).
(6) Shikimate 3-phosphate => 5-O-(1-Carboxyvinyl)-3-phosphoshikimate. Phosphoenolpyruvate + Shikimate 3-phosphate <=> Orthophosphate + 5-O-(1-Carboxyvinyl)-3-phosphoshikimate (R03460, EC 2.5.1.19). Catalysed by 3-phosphoshikimate 1-carboxyvinyltransferase: aroA (CMASS_02730).
(7) 5-O-(1-Carboxyvinyl)-3-phosphoshikimate => Chorismate. 5-O-(1-Carboxyvinyl)-3-phosphoshikimate <=> Chorismate + Orthophosphate (R01714, EC 4.2.3.5). Catalysed by chorismate synthase: aroC (CMASS_05770).

Reaction sequence 10 (genes listed for only part of it)
(1) D-Fructose 6-phosphate + D-Glyceraldehyde 3-phosphate <=> D-Erythrose 4-phosphate + D-Xylulose 5-phosphate (R01067, EC 2.2.1.1). Catalysed by transketolase: tkt (CMASS_05585).
(2) D-Erythrose 4-phosphate + D-Fructose 6-phosphate <=> Sedoheptulose 7-phosphate + D-Glyceraldehyde 3-phosphate. Sedoheptulose 7-phosphate + D-Glyceraldehyde 3-phosphate <=> D-Erythrose 4-phosphate + D-Fructose 6-phosphate (R08575, EC 2.2.1.2). Catalysed by transaldolase: tal (CMASS_05590).
(3) Sedoheptulose 7-phosphate + D-Glyceraldehyde 3-phosphate <=> D-Ribose 5-phosphate + D-Xylulose 5-phosphate (R01641, EC 2.2.1.1). Catalysed by transketolase: tkt.
(4) D-Xylulose 5-phosphate <=> D-Ribulose 5-phosphate. Reaction R01529. No gene is listed for this step.
(5) D-Ribulose 5-phosphate <=> D-Ribose 5-phosphate. D-Ribose 5-phosphate <=> D-Ribulose 5-phosphate (R01056, EC 5.3.1.6). Catalysed by ribose 5-phosphate isomerase B: rpiB (CMASS_08025).

Reaction sequence 11 (genes listed for only part of it)
(1) Pyruvate => (R)-2-Methylmalate. Reaction R07399. No gene is listed for this step.
(2) (R)-2-Methylmalate => 2-Methylmaleate. (R)-2-Methylmalate <=> 2-Methylmaleate + H2O (R03896, EC 4.2.1.35). Catalysed by 3-isopropylmalate/(R)-2-methylmalate dehydratase large subunit: leuC (CMASS_04725); 3-isopropylmalate/(R)-2-methylmalate dehydratase small subunit: leuD (CMASS_04730).
(3) 2-Methylmaleate => D-erythro-3-Methylmalate. 2-Methylmaleate + H2O <=> D-erythro-3-Methylmalate (R03898, EC 4.2.1.35). Catalysed by 3-isopropylmalate/(R)-2-methylmalate dehydratase large subunit: leuC; 3-isopropylmalate/(R)-2-methylmalate dehydratase small subunit: leuD.
(4) D-erythro-3-Methylmalate => 2-Oxobutanoate. 2-Oxobutanoate + CO2 + NADH + H+ <=> D-erythro-3-Methylmalate + NAD+ (R00994, EC 1.1.1.85). Catalysed by 3-isopropylmalate dehydrogenase: leuB (CMASS_04670).

Reaction sequence 12 (genes listed for only part of it)
(1) L-Methionine => S-Adenosyl-L-methionine. Orthophosphate + Diphosphate + S-Adenosyl-L-methionine <=> ATP + L-Methionine + H2O (R00177, EC 2.5.1.6). Catalysed by S-adenosylmethionine synthetase: metK (CMASS_05690).
(2) S-Adenosyl-L-methionine => S-Adenosyl-L-homocysteine. Reaction R10404. No gene is listed for this step.
(3) S-Adenosyl-L-homocysteine => S-Ribosyl-L-homocysteine. S-Adenosyl-L-homocysteine + H2O <=> S-Ribosyl-L-homocysteine + Adenine (R00194, EC 3.2.2.9). Catalysed by adenosylhomocysteine nucleosidase: mtnN (CMASS_09480).
(4) S-Ribosyl-L-homocysteine => L-Homocysteine. S-Ribosyl-L-homocysteine <=> (S)-4,5-Dihydroxypentane-2,3-dione + L-Homocysteine (R01291, EC 4.4.1.21). Catalysed by S-ribosylhomocysteine lyase: luxS (CMASS_01210).
(5) L-Homocysteine => L-Cystathionine. Reaction R10305. No gene is listed for this step.
(6) L-Cystathionine => L-Cysteine. Reaction R01001. No gene is listed for this step.

Reaction sequence 13 (genes listed for only part of it)
(1) 3-Phospho-D-glycerate <=> 3-Phosphonooxypyruvate. 3-Phospho-D-glycerate + NAD+ <=> 3-Phosphonooxypyruvate + NADH + H+ (R01513, EC 1.1.1.95). Catalysed by D-3-phosphoglycerate dehydrogenase / 2-oxoglutarate reductase: serA (CMASS_04665).
(2) 3-Phosphonooxypyruvate <=> O-Phospho-L-serine. O-Phospho-L-serine + 2-Oxoglutarate <=> 3-Phosphonooxypyruvate + L-Glutamate (R04173, EC 2.6.1.52). Catalysed by phosphoserine aminotransferase: serC (CMASS_03140).
(3) O-Phospho-L-serine => L-Serine. Reaction R00582. No gene is listed for this step.

Reaction sequence 14 (genes listed for only part of it)
(1) D-Ribulose 5-phosphate + Formaldehyde <=> D-arabino-Hex-3-ulose 6-phosphate. Reaction R05338. No gene is listed for this step.
(2) D-arabino-Hex-3-ulose 6-phosphate <=> D-Fructose 6-phosphate. Reaction R05339. No gene is listed for this step.
(3) D-Fructose 6-phosphate <=> D-Fructose 1,6-bisphosphate. ATP + D-Fructose 6-phosphate <=> ADP + D-Fructose 1,6-bisphosphate (R00756, EC 2.7.1.11). Catalysed by ATP-dependent phosphofructokinase / diphosphate-dependent phosphofructokinase: pfkA (CMASS_04595).
(4) D-Fructose 1,6-bisphosphate <=> D-Glyceraldehyde 3-phosphate. D-Fructose 1,6-bisphosphate <=> Glycerone phosphate + D-Glyceraldehyde 3-phosphate (R01068, EC 4.1.2.13). Catalysed by fructose-bisphosphate aldolase, class II: fba (CMASS_09365).

Further reactions
- L-Glutamate => N-Acetyl-L-glutamate. Acetyl-CoA + L-Glutamate <=> CoA + N-Acetyl-L-glutamate (R00259, EC 2.3.1.1). Catalysed by N-acetylglutamate synthase: CMASS_09270.
- N-(5-Phospho-D-ribosyl)anthranilate <=> 1-(2-Carboxyphenylamino)-1-deoxy-D-ribulose 5-phosphate (R03509, EC 5.3.1.24). Catalysed by phosphoribosyl isomerase A: hisA (CMASS_06875).
- 1-(2-Carboxyphenylamino)-1-deoxy-D-ribulose 5-phosphate => Indoleglycerol phosphate. 1-(2-Carboxyphenylamino)-1-deoxy-D-ribulose 5-phosphate <=> Indoleglycerol phosphate + CO2 + H2O (R03508, EC 4.1.1.48). Catalysed by indole-3-glycerol phosphate synthase: trpC (CMASS_06860).
- O-Phospho-L-homoserine => L-Threonine. O-Phospho-L-homoserine + H2O <=> L-Threonine + Orthophosphate (R01466, EC 4.2.3.1). Catalysed by threonine synthase: thrC (CMASS_07305).
- Prephenate => 3-(4-Hydroxyphenyl)pyruvate. Prephenate + NAD+ <=> 3-(4-Hydroxyphenyl)pyruvate + CO2 + NADH + H+ (R01728, EC 1.3.1.12). Catalysed by prephenate dehydrogenase: CMASS_00665.
- D-Ribose 5-phosphate => 5-Phospho-alpha-D-ribose 1-diphosphate. ATP + D-Ribose 5-phosphate <=> AMP + 5-Phospho-alpha-D-ribose 1-diphosphate (R01049, EC 2.7.6.1). Catalysed by ribose-phosphate pyrophosphokinase: prs (CMASS_03610).
- 5-(5-Phospho-D-ribosylaminoformimino)-1-(5-phosphoribosyl)-imidazole-4-carboxamide <=> N-(5'-Phospho-D-1'-ribulosylformimino)-5-amino-1-(5''-phospho-D-ribosyl)-4-imidazolecarboxamide (R04640, EC 5.3.1.16). Catalysed by phosphoribosyl isomerase A: hisA.
- N-(5'-Phospho-D-1'-ribulosylformimino)-5-amino-1-(5''-phospho-D-ribosyl)-4-imidazolecarboxamide => D-erythro-1-(Imidazol-4-yl)glycerol 3-phosphate. N-(5'-Phospho-D-1'-ribulosylformimino)-5-amino-1-(5''-phospho-D-ribosyl)-4-imidazolecarboxamide + L-Glutamine <=> D-erythro-1-(Imidazol-4-yl)glycerol 3-phosphate + 1-(5'-Phosphoribosyl)-5-amino-4-imidazolecarboxamide + L-Glutamate (R04558, EC 4.3.2.10). Catalysed by imidazole glycerol-phosphate synthase subunit HisH: hisH (CMASS_06880).
- L-Histidinol phosphate => L-Histidinol. L-Histidinol phosphate + H2O <=> L-Histidinol + Orthophosphate (R03013, EC 3.1.3.15). Catalysed by histidinol-phosphatase: hisN (CMASS_02935).
- Pyruvate => Oxaloacetate. ATP + Pyruvate + HCO3- <=> ADP + Orthophosphate + Oxaloacetate (R00344, EC 6.4.1.1). Catalysed by pyruvate carboxylase: cfiB1 (CMASS_02360).
- 3-Methyl-2-oxobutanoic acid => alpha-Isopropylmalate. alpha-Isopropylmalate + CoA <=> Acetyl-CoA + 3-Methyl-2-oxobutanoic acid + H2O (R01213, EC 2.3.3.13). Catalysed by 2-isopropylmalate synthase: leuA (CMASS_00835).
- alpha-Isopropylmalate => (2R,3S)-3-Isopropylmalate. (2R,3S)-3-Isopropylmalate <=> alpha-Isopropylmalate (R10170, EC 4.2.1.33). Catalysed by 3-isopropylmalate/(R)-2-methylmalate dehydratase large subunit: leuC; 3-isopropylmalate/(R)-2-methylmalate dehydratase small subunit: leuD.
- (2R,3S)-3-Isopropylmalate => 4-Methyl-2-oxopentanoate. (2R,3S)-3-Isopropylmalate + NAD+ <=> 4-Methyl-2-oxopentanoate + CO2 + NADH + H+ (R10052, EC 1.1.1.85). Catalysed by 3-isopropylmalate dehydrogenase: leuB.
- L-Aspartate => L-Asparagine. ATP + L-Aspartate + L-Glutamine + H2O <=> AMP + Diphosphate + L-Asparagine + L-Glutamate (R00578, EC 6.3.5.4). Catalysed by asparagine synthase (glutamine-hydrolysing): asnB (CMASS_07210).
- L-Glutamate => L-Glutamine. ATP + L-Glutamate + Ammonia <=> ADP + Orthophosphate + L-Glutamine (R00253, EC 6.3.1.2). Catalysed by glutamine synthetase: glnA1 (CMASS_02515), glnA2 (CMASS_07285), glnA3 (CMASS_07325).
- Glycine <=> L-Serine. 5,10-Methylenetetrahydrofolate + Glycine + H2O <=> Tetrahydrofolate + L-Serine (R00945, EC 2.1.2.1). Catalysed by glycine hydroxymethyltransferase: glyA1 (CMASS_03755).
- L-Serine => Pyruvate. L-Serine <=> Pyruvate + Ammonia (R00220, EC 4.3.1.17). Catalysed by L-serine dehydratase: sdaA1 (CMASS_05825), sdaA2 (CMASS_06125), sdaA3 (CMASS_06135).
- L-Ornithine => L-Proline. L-Ornithine <=> L-Proline + Ammonia (R00671, EC 4.3.1.12). Catalysed by ornithine cyclodeaminase: rapL (CMASS_04995).
- 2-Oxoglutarate <=> L-Glutamate. L-Alanine + 2-Oxoglutarate <=> Pyruvate + L-Glutamate (R00258, EC 2.6.1.2). Catalysed by alanine-synthesizing transaminase: alaA (CMASS_09520).
- (S)-1-Pyrroline-5-carboxylate => L-Proline. L-Proline + NAD+ <=> (S)-1-Pyrroline-5-carboxylate + NADH + H+ (R01248, EC 1.5.1.2). Catalysed by pyrroline-5-carboxylate reductase: proC.
- O-Phospho-L-serine => L-Cysteine. O-Phospho-L-serine + Hydrogen sulfide <=> L-Cysteine + Orthophosphate (R07274, EC 2.5.1.47). Catalysed by cysteine synthase: cysK1.
- L-Leucine <=> 4-Methyl-2-oxopentanoate. L-Leucine + 2-Oxoglutarate <=> 4-Methyl-2-oxopentanoate + L-Glutamate (R01090, EC 2.6.1.42). Catalysed by branched-chain amino acid aminotransferase: ilvE.

The pathway described above: Biosynthesis of amino acids - Corynebacterium massiliense
KEGG pathway cmas01230
Class: Pathway map

Modules complete in this genome
- Cysteine biosynthesis, serine => cysteine (M00021)
- Citrate cycle, first carbon oxidation, oxaloacetate => 2-oxoglutarate (M00010)
- Glycolysis, core module involving three-carbon compounds (M00002)
- PRPP biosynthesis, ribose-5P => PRPP (M00005)
- Proline biosynthesis, glutamate => proline (M00015)
- Methionine biosynthesis, aspartate => homoserine => methionine (M00017)
- Threonine biosynthesis, aspartate => homoserine => threonine (M00018)
- Leucine biosynthesis, 2-oxoisovalerate => 2-oxoisocaproate (M00432)
- Arginine biosynthesis, ornithine => arginine (M00844)
